A KEGG organism pathway
Organism: Bradyrhizobium pachyrhizi (Prokaryotes > Bacteria > Alphaproteobacteria > Bradyrhizobium) (part 1 of 10)
The steps and any description are KEGG's general ones. This genome's genes are matched to them by orthology.

Reaction sequence 1
(1) Acetyl-[acyl-carrier protein] + Malonyl-[acyl-carrier protein] <=> Acetoacetyl-[acp]. Acetyl-[acyl-carrier protein] + Malonyl-[acyl-carrier protein] <=> Acetoacetyl-[acp] + CO2 + Acyl-carrier protein (R04355, EC 2.3.1.179, 2.3.1.41). Catalysed by 3-oxoacyl-[acyl-carrier-protein] synthase I: fabB (QA639_00285); 3-oxoacyl-[acyl-carrier-protein] synthase II: fabF (QA639_08145), QA639_18440, QA639_18445, fabF (QA639_19635).
(2) Acetoacetyl-[acp] <=> (3R)-3-Hydroxybutanoyl-[acyl-carrier protein]. (3R)-3-Hydroxybutanoyl-[acyl-carrier protein] + NADP+ <=> Acetoacetyl-[acp] + NADPH + H+ (R04533, EC 1.1.1.100). Catalysed by 3-oxoacyl-[acyl-carrier protein] reductase: QA639_05720, QA639_13870, QA639_14005, QA639_17305, QA639_18350, fabG (QA639_19625), QA639_36955, QA639_37555, QA639_38195, QA639_38200.
(3) (3R)-3-Hydroxybutanoyl-[acyl-carrier protein] <=> But-2-enoyl-[acyl-carrier protein]. (3R)-3-Hydroxybutanoyl-[acyl-carrier protein] <=> But-2-enoyl-[acyl-carrier protein] + H2O (R04428, EC 4.2.1.59). Catalysed by 3-hydroxyacyl-[acyl-carrier protein] dehydratase / trans-2-decenoyl-[acyl-carrier protein] isomerase: fabA (QA639_00290), fabA (QA639_27135); 3-hydroxyacyl-[acyl-carrier-protein] dehydratase: QA639_18450, fabZ (QA639_23805).
(4) But-2-enoyl-[acyl-carrier protein] <=> Butyryl-[acp]. Butyryl-[acp] + NAD+ <=> But-2-enoyl-[acyl-carrier protein] + NADH + H+ (R04429, EC 1.3.1.9). Catalysed by enoyl-[acyl-carrier protein] reductase / trans-2-enoyl-CoA reductase (NAD+): QA639_00280.
(5) Butyryl-[acp] + Malonyl-[acyl-carrier protein] <=> 3-Oxohexanoyl-[acp]. Butyryl-[acp] + Malonyl-[acyl-carrier protein] <=> 3-Oxohexanoyl-[acp] + CO2 + Acyl-carrier protein (R04952, EC 2.3.1.179, 2.3.1.41). Catalysed by 3-oxoacyl-[acyl-carrier-protein] synthase I: fabB; 3-oxoacyl-[acyl-carrier-protein] synthase II: fabF, QA639_18440, QA639_18445.
(6) 3-Oxohexanoyl-[acp] <=> (3R)-3-Hydroxyhexanoyl-[acyl-carrier protein]. (3R)-3-Hydroxyhexanoyl-[acyl-carrier protein] + NADP+ <=> 3-Oxohexanoyl-[acp] + NADPH + H+ (R04953, EC 1.1.1.100). Catalysed by 3-oxoacyl-[acyl-carrier protein] reductase: QA639_05720, QA639_13870, QA639_14005, QA639_17305, QA639_18350, fabG, QA639_36955, QA639_37555, QA639_38195, QA639_38200.
(7) (3R)-3-Hydroxyhexanoyl-[acyl-carrier protein] <=> trans-Hex-2-enoyl-[acp]. (3R)-3-Hydroxyhexanoyl-[acyl-carrier protein] <=> trans-Hex-2-enoyl-[acp] + H2O (R04954, EC 4.2.1.59). Catalysed by 3-hydroxyacyl-[acyl-carrier protein] dehydratase / trans-2-decenoyl-[acyl-carrier protein] isomerase: fabA; 3-hydroxyacyl-[acyl-carrier-protein] dehydratase: QA639_18450, fabZ.
(8) trans-Hex-2-enoyl-[acp] <=> Hexanoyl-[acp]. Hexanoyl-[acp] + NAD+ <=> trans-Hex-2-enoyl-[acp] + NADH + H+ (R04955, EC 1.3.1.9). Catalysed by enoyl-[acyl-carrier protein] reductase / trans-2-enoyl-CoA reductase (NAD+): QA639_00280.
(9) Hexanoyl-[acp] + Malonyl-[acyl-carrier protein] <=> 3-Oxooctanoyl-[acp]. Hexanoyl-[acp] + Malonyl-[acyl-carrier protein] <=> 3-Oxooctanoyl-[acp] + CO2 + Acyl-carrier protein (R04957, EC 2.3.1.179, 2.3.1.41). Catalysed by 3-oxoacyl-[acyl-carrier-protein] synthase I: fabB; 3-oxoacyl-[acyl-carrier-protein] synthase II: fabF, QA639_18440, QA639_18445.
(10) 3-Oxooctanoyl-[acp] <=> (3R)-3-Hydroxyoctanoyl-[acyl-carrier protein]. (3R)-3-Hydroxyoctanoyl-[acyl-carrier protein] + NADP+ <=> 3-Oxooctanoyl-[acp] + NADPH + H+ (R04536, EC 1.1.1.100). Catalysed by 3-oxoacyl-[acyl-carrier protein] reductase: QA639_05720, QA639_13870, QA639_14005, QA639_17305, QA639_18350, fabG, QA639_36955, QA639_37555, QA639_38195, QA639_38200.
(11) (3R)-3-Hydroxyoctanoyl-[acyl-carrier protein] <=> trans-Oct-2-enoyl-[acp]. (3R)-3-Hydroxyoctanoyl-[acyl-carrier protein] <=> trans-Oct-2-enoyl-[acp] + H2O (R04537, EC 4.2.1.59). Catalysed by 3-hydroxyacyl-[acyl-carrier protein] dehydratase / trans-2-decenoyl-[acyl-carrier protein] isomerase: fabA; 3-hydroxyacyl-[acyl-carrier-protein] dehydratase: QA639_18450, fabZ.
(12) trans-Oct-2-enoyl-[acp] <=> Octanoyl-[acp]. Octanoyl-[acp] + NAD+ <=> trans-Oct-2-enoyl-[acp] + NADH + H+ (R04958, EC 1.3.1.9). Catalysed by enoyl-[acyl-carrier protein] reductase / trans-2-enoyl-CoA reductase (NAD+): QA639_00280.
(13) Octanoyl-[acp] + Malonyl-[acyl-carrier protein] <=> 3-Oxodecanoyl-[acp]. Octanoyl-[acp] + Malonyl-[acyl-carrier protein] <=> 3-Oxodecanoyl-[acp] + CO2 + Acyl-carrier protein (R04960, EC 2.3.1.179, 2.3.1.41). Catalysed by 3-oxoacyl-[acyl-carrier-protein] synthase I: fabB; 3-oxoacyl-[acyl-carrier-protein] synthase II: fabF, QA639_18440, QA639_18445.
(14) 3-Oxodecanoyl-[acp] <=> (3R)-3-Hydroxydecanoyl-[acyl-carrier protein]. (3R)-3-Hydroxydecanoyl-[acyl-carrier protein] + NADP+ <=> 3-Oxodecanoyl-[acp] + NADPH (R04534, EC 1.1.1.100). Catalysed by 3-oxoacyl-[acyl-carrier protein] reductase: QA639_05720, QA639_13870, QA639_14005, QA639_17305, QA639_18350, fabG, QA639_36955, QA639_37555, QA639_38195, QA639_38200.
(15) (3R)-3-Hydroxydecanoyl-[acyl-carrier protein] <=> trans-Dec-2-enoyl-[acp]. (3R)-3-Hydroxydecanoyl-[acyl-carrier protein] <=> trans-Dec-2-enoyl-[acp] + H2O (R04535, EC 4.2.1.59). Catalysed by 3-hydroxyacyl-[acyl-carrier protein] dehydratase / trans-2-decenoyl-[acyl-carrier protein] isomerase: fabA; 3-hydroxyacyl-[acyl-carrier-protein] dehydratase: QA639_18450, fabZ.
(16) trans-Dec-2-enoyl-[acp] <=> Decanoyl-[acp]. Decanoyl-[acp] + NAD+ <=> trans-Dec-2-enoyl-[acp] + NADH + H+ (R04961, EC 1.3.1.9). Catalysed by enoyl-[acyl-carrier protein] reductase / trans-2-enoyl-CoA reductase (NAD+): QA639_00280.
(17) Decanoyl-[acp] + Malonyl-[acyl-carrier protein] <=> 3-Oxododecanoyl-[acp]. Decanoyl-[acp] + Malonyl-[acyl-carrier protein] <=> 3-Oxododecanoyl-[acp] + CO2 + Acyl-carrier protein (R04963, EC 2.3.1.179, 2.3.1.41). Catalysed by 3-oxoacyl-[acyl-carrier-protein] synthase I: fabB; 3-oxoacyl-[acyl-carrier-protein] synthase II: fabF, QA639_18440, QA639_18445.
(18) 3-Oxododecanoyl-[acp] <=> (3R)-3-Hydroxydodecanoyl-[acyl-carrier protein]. (3R)-3-Hydroxydodecanoyl-[acyl-carrier protein] + NADP+ <=> 3-Oxododecanoyl-[acp] + NADPH + H+ (R04964, EC 1.1.1.100). Catalysed by 3-oxoacyl-[acyl-carrier protein] reductase: QA639_05720, QA639_13870, QA639_14005, QA639_17305, QA639_18350, fabG, QA639_36955, QA639_37555, QA639_38195, QA639_38200.
(19) (3R)-3-Hydroxydodecanoyl-[acyl-carrier protein] <=> trans-Dodec-2-enoyl-[acp]. (3R)-3-Hydroxydodecanoyl-[acyl-carrier protein] <=> trans-Dodec-2-enoyl-[acp] + H2O (R04965, EC 4.2.1.59). Catalysed by 3-hydroxyacyl-[acyl-carrier protein] dehydratase / trans-2-decenoyl-[acyl-carrier protein] isomerase: fabA; 3-hydroxyacyl-[acyl-carrier-protein] dehydratase: QA639_18450, fabZ.
(20) trans-Dodec-2-enoyl-[acp] <=> Dodecanoyl-[acyl-carrier protein]. Dodecanoyl-[acyl-carrier protein] + NAD+ <=> trans-Dodec-2-enoyl-[acp] + NADH + H+ (R04724, EC 1.3.1.9). Catalysed by enoyl-[acyl-carrier protein] reductase / trans-2-enoyl-CoA reductase (NAD+): QA639_00280.
(21) Dodecanoyl-[acyl-carrier protein] + Malonyl-[acyl-carrier protein] <=> 3-Oxotetradecanoyl-[acp]. Dodecanoyl-[acyl-carrier protein] + Malonyl-[acyl-carrier protein] <=> 3-Oxotetradecanoyl-[acp] + CO2 + Acyl-carrier protein (R04726, EC 2.3.1.179, 2.3.1.41). Catalysed by 3-oxoacyl-[acyl-carrier-protein] synthase I: fabB; 3-oxoacyl-[acyl-carrier-protein] synthase II: fabF, QA639_18440, QA639_18445.
(22) 3-Oxotetradecanoyl-[acp] <=> (3R)-3-Hydroxytetradecanoyl-[acyl-carrier protein]. (3R)-3-Hydroxytetradecanoyl-[acyl-carrier protein] + NADP+ <=> 3-Oxotetradecanoyl-[acp] + NADPH + H+ (R04566, EC 1.1.1.100). Catalysed by 3-oxoacyl-[acyl-carrier protein] reductase: QA639_05720, QA639_13870, QA639_14005, QA639_17305, QA639_18350, fabG, QA639_36955, QA639_37555, QA639_38195, QA639_38200.
(23) (3R)-3-Hydroxytetradecanoyl-[acyl-carrier protein] <=> trans-Tetradec-2-enoyl-[acp]. (3R)-3-Hydroxytetradecanoyl-[acyl-carrier protein] <=> trans-Tetradec-2-enoyl-[acp] + H2O (R04568, EC 4.2.1.59). Catalysed by 3-hydroxyacyl-[acyl-carrier protein] dehydratase / trans-2-decenoyl-[acyl-carrier protein] isomerase: fabA; 3-hydroxyacyl-[acyl-carrier-protein] dehydratase: QA639_18450, fabZ.
(24) trans-Tetradec-2-enoyl-[acp] <=> Tetradecanoyl-[acp]. Tetradecanoyl-[acp] + NAD+ <=> trans-Tetradec-2-enoyl-[acp] + NADH + H+ (R04966, EC 1.3.1.9). Catalysed by enoyl-[acyl-carrier protein] reductase / trans-2-enoyl-CoA reductase (NAD+): QA639_00280.
(25) Tetradecanoyl-[acp] + Malonyl-[acyl-carrier protein] <=> 3-Oxohexadecanoyl-[acp]. Tetradecanoyl-[acp] + Malonyl-[acyl-carrier protein] <=> 3-Oxohexadecanoyl-[acp] + CO2 + Acyl-carrier protein (R04968, EC 2.3.1.179, 2.3.1.41). Catalysed by 3-oxoacyl-[acyl-carrier-protein] synthase I: fabB; 3-oxoacyl-[acyl-carrier-protein] synthase II: fabF, QA639_18440, QA639_18445.
(26) 3-Oxohexadecanoyl-[acp] <=> (3R)-3-Hydroxypalmitoyl-[acyl-carrier protein]. (3R)-3-Hydroxypalmitoyl-[acyl-carrier protein] + NADP+ <=> 3-Oxohexadecanoyl-[acp] + NADPH + H+ (R04543, EC 1.1.1.100). Catalysed by 3-oxoacyl-[acyl-carrier protein] reductase: QA639_05720, QA639_13870, QA639_14005, QA639_17305, QA639_18350, fabG, QA639_36955, QA639_37555, QA639_38195, QA639_38200.
(27) (3R)-3-Hydroxypalmitoyl-[acyl-carrier protein] <=> trans-Hexadec-2-enoyl-[acp]. (3R)-3-Hydroxypalmitoyl-[acyl-carrier protein] <=> trans-Hexadec-2-enoyl-[acp] + H2O (R04544, EC 4.2.1.59). Catalysed by 3-hydroxyacyl-[acyl-carrier protein] dehydratase / trans-2-decenoyl-[acyl-carrier protein] isomerase: fabA; 3-hydroxyacyl-[acyl-carrier-protein] dehydratase: QA639_18450, fabZ.
(28) trans-Hexadec-2-enoyl-[acp] <=> Hexadecanoyl-[acp]. Hexadecanoyl-[acp] + NAD+ <=> trans-Hexadec-2-enoyl-[acp] + NADH + H+ (R04969, EC 1.3.1.9). Catalysed by enoyl-[acyl-carrier protein] reductase / trans-2-enoyl-CoA reductase (NAD+): QA639_00280.

Reaction sequence 2 (genes listed for only part of it)
(1) Palmitoyl-CoA <=> trans-Hexadec-2-enoyl-CoA. Palmitoyl-CoA + FAD <=> trans-Hexadec-2-enoyl-CoA + FADH2 (R01279, EC 1.3.8.7, 1.3.8.8, 1.3.99.-). Catalysed by acyl-CoA dehydrogenase: QA639_01155, QA639_02825, QA639_03090, QA639_07455, QA639_08590, QA639_08785, QA639_09950, QA639_11775, QA639_15170, QA639_15205, QA639_17590, QA639_17860, QA639_18355, QA639_18700, QA639_20085, QA639_26375, QA639_37565, QA639_40475; long-chain-acyl-CoA dehydrogenase: QA639_30585; acyl-CoA dehydrogenase: QA639_10985.
(2) trans-Hexadec-2-enoyl-CoA <=> (S)-3-Hydroxyhexadecanoyl-CoA. (S)-3-Hydroxyhexadecanoyl-CoA <=> trans-Hexadec-2-enoyl-CoA + H2O (R04738, EC 4.2.1.17). Catalysed by enoyl-CoA hydratase: QA639_15750; 3-hydroxyacyl-CoA dehydrogenase / enoyl-CoA hydratase / 3-hydroxybutyryl-CoA epimerase: QA639_10995, QA639_38940.
(3) (S)-3-Hydroxyhexadecanoyl-CoA <=> 3-Oxopalmitoyl-CoA. (S)-3-Hydroxyhexadecanoyl-CoA + NAD+ <=> 3-Oxopalmitoyl-CoA + NADH + H+ (R04737, EC 1.1.1.35). Catalysed by 3-hydroxyacyl-CoA dehydrogenase / enoyl-CoA hydratase / 3-hydroxybutyryl-CoA epimerase: QA639_10995, QA639_38940; 3-hydroxyacyl-CoA dehydrogenase: QA639_39300.
(4) 3-Oxopalmitoyl-CoA <=> Tetradecanoyl-CoA + Acetyl-CoA. Reaction R03991. No gene is listed for this step.
(5) Tetradecanoyl-CoA <=> trans-Tetradec-2-enoyl-CoA. Tetradecanoyl-CoA + FAD <=> trans-Tetradec-2-enoyl-CoA + FADH2 (R03990, EC 1.3.8.7, 1.3.8.8, 1.3.99.-). Catalysed by acyl-CoA dehydrogenase: QA639_01155, QA639_02825, QA639_03090, QA639_07455, QA639_08590, QA639_08785, QA639_09950, QA639_11775, QA639_15170, QA639_15205, QA639_17590, QA639_17860, QA639_18355, QA639_18700, QA639_20085, QA639_26375, QA639_37565, QA639_40475; long-chain-acyl-CoA dehydrogenase: QA639_30585; acyl-CoA dehydrogenase: QA639_10985.
(6) trans-Tetradec-2-enoyl-CoA <=> (S)-3-Hydroxytetradecanoyl-CoA. (S)-3-Hydroxytetradecanoyl-CoA <=> trans-Tetradec-2-enoyl-CoA + H2O (R04740, EC 4.2.1.17). Catalysed by enoyl-CoA hydratase: QA639_15750; 3-hydroxyacyl-CoA dehydrogenase / enoyl-CoA hydratase / 3-hydroxybutyryl-CoA epimerase: QA639_10995, QA639_38940.
(7) (S)-3-Hydroxytetradecanoyl-CoA <=> 3-Oxotetradecanoyl-CoA. (S)-3-Hydroxytetradecanoyl-CoA + NAD+ <=> 3-Oxotetradecanoyl-CoA + NADH (R04739, EC 1.1.1.35). Catalysed by 3-hydroxyacyl-CoA dehydrogenase / enoyl-CoA hydratase / 3-hydroxybutyryl-CoA epimerase: QA639_10995, QA639_38940; 3-hydroxyacyl-CoA dehydrogenase: QA639_39300.
(8) 3-Oxotetradecanoyl-CoA <=> Lauroyl-CoA + Acetyl-CoA. Reaction R03858. No gene is listed for this step.
(9) Lauroyl-CoA <=> 2-trans-Dodecenoyl-CoA. Lauroyl-CoA + FAD <=> 2-trans-Dodecenoyl-CoA + FADH2 (R03857, EC 1.3.8.7, 1.3.8.8, 1.3.99.-). Catalysed by acyl-CoA dehydrogenase: QA639_01155, QA639_02825, QA639_03090, QA639_07455, QA639_08590, QA639_08785, QA639_09950, QA639_11775, QA639_15170, QA639_15205, QA639_17590, QA639_17860, QA639_18355, QA639_18700, QA639_20085, QA639_26375, QA639_37565, QA639_40475; long-chain-acyl-CoA dehydrogenase: QA639_30585; acyl-CoA dehydrogenase: QA639_10985.
(10) 2-trans-Dodecenoyl-CoA <=> (S)-3-Hydroxydodecanoyl-CoA. (S)-3-Hydroxydodecanoyl-CoA <=> 2-trans-Dodecenoyl-CoA + H2O (R04170, EC 4.2.1.17). Catalysed by enoyl-CoA hydratase: QA639_15750; 3-hydroxyacyl-CoA dehydrogenase / enoyl-CoA hydratase / 3-hydroxybutyryl-CoA epimerase: QA639_10995, QA639_38940.
(11) (S)-3-Hydroxydodecanoyl-CoA <=> 3-Oxododecanoyl-CoA. (S)-3-Hydroxydodecanoyl-CoA + NAD+ <=> 3-Oxododecanoyl-CoA + NADH + H+ (R04741, EC 1.1.1.35). Catalysed by 3-hydroxyacyl-CoA dehydrogenase / enoyl-CoA hydratase / 3-hydroxybutyryl-CoA epimerase: QA639_10995, QA639_38940; 3-hydroxyacyl-CoA dehydrogenase: QA639_39300.
(12) 3-Oxododecanoyl-CoA <=> Decanoyl-CoA + Acetyl-CoA. Reaction R04742. No gene is listed for this step.
(13) Decanoyl-CoA <=> trans-Dec-2-enoyl-CoA. Decanoyl-CoA + FAD <=> trans-Dec-2-enoyl-CoA + FADH2 (R04754, EC 1.3.8.7, 1.3.8.8, 1.3.99.-). Catalysed by acyl-CoA dehydrogenase: QA639_01155, QA639_02825, QA639_03090, QA639_07455, QA639_08590, QA639_08785, QA639_09950, QA639_11775, QA639_15170, QA639_15205, QA639_17590, QA639_17860, QA639_18355, QA639_18700, QA639_20085, QA639_26375, QA639_37565, QA639_40475; long-chain-acyl-CoA dehydrogenase: QA639_30585; acyl-CoA dehydrogenase: QA639_10985.
(14) trans-Dec-2-enoyl-CoA <=> (S)-Hydroxydecanoyl-CoA. (S)-Hydroxydecanoyl-CoA <=> trans-Dec-2-enoyl-CoA + H2O (R04744, EC 4.2.1.17). Catalysed by enoyl-CoA hydratase: QA639_15750; 3-hydroxyacyl-CoA dehydrogenase / enoyl-CoA hydratase / 3-hydroxybutyryl-CoA epimerase: QA639_10995, QA639_38940.
(15) (S)-Hydroxydecanoyl-CoA <=> 3-Oxodecanoyl-CoA. (S)-Hydroxydecanoyl-CoA + NAD+ <=> 3-Oxodecanoyl-CoA + NADH + H+ (R04743, EC 1.1.1.35). Catalysed by 3-hydroxyacyl-CoA dehydrogenase: QA639_39300.
(16) 3-Oxodecanoyl-CoA <=> Octanoyl-CoA + Acetyl-CoA. Reaction R03778. No gene is listed for this step.
(17) Octanoyl-CoA <=> trans-Oct-2-enoyl-CoA. Octanoyl-CoA + FAD <=> trans-Oct-2-enoyl-CoA + FADH2 (R03777, EC 1.3.8.7, 1.3.8.8, 1.3.99.-). Catalysed by acyl-CoA dehydrogenase: QA639_01155, QA639_02825, QA639_03090, QA639_07455, QA639_08590, QA639_08785, QA639_09950, QA639_11775, QA639_15170, QA639_15205, QA639_17590, QA639_17860, QA639_18355, QA639_18700, QA639_20085, QA639_26375, QA639_37565, QA639_40475; long-chain-acyl-CoA dehydrogenase: QA639_30585; acyl-CoA dehydrogenase: QA639_10985.
(18) trans-Oct-2-enoyl-CoA <=> (S)-3-Hydroxyoctanoyl-CoA. (S)-3-Hydroxyoctanoyl-CoA <=> trans-Oct-2-enoyl-CoA + H2O (R04746, EC 4.2.1.17). Catalysed by enoyl-CoA hydratase: QA639_15750; 3-hydroxyacyl-CoA dehydrogenase / enoyl-CoA hydratase / 3-hydroxybutyryl-CoA epimerase: QA639_10995, QA639_38940.
(19) (S)-3-Hydroxyoctanoyl-CoA <=> 3-Oxooctanoyl-CoA. (S)-3-Hydroxyoctanoyl-CoA + NAD+ <=> 3-Oxooctanoyl-CoA + NADH + H+ (R04745, EC 1.1.1.35). Catalysed by 3-hydroxyacyl-CoA dehydrogenase / enoyl-CoA hydratase / 3-hydroxybutyryl-CoA epimerase: QA639_10995, QA639_38940; 3-hydroxyacyl-CoA dehydrogenase: QA639_39300.
(20) 3-Oxooctanoyl-CoA <=> Hexanoyl-CoA + Acetyl-CoA. Reaction R04747. No gene is listed for this step.
(21) Hexanoyl-CoA <=> trans-Hex-2-enoyl-CoA. Hexanoyl-CoA + FAD <=> trans-Hex-2-enoyl-CoA + FADH2 (R04751, EC 1.3.8.7, 1.3.8.8, 1.3.99.-). Catalysed by acyl-CoA dehydrogenase: QA639_01155, QA639_02825, QA639_03090, QA639_07455, QA639_08590, QA639_08785, QA639_09950, QA639_11775, QA639_15170, QA639_15205, QA639_17590, QA639_17860, QA639_18355, QA639_18700, QA639_20085, QA639_26375, QA639_37565, QA639_40475; long-chain-acyl-CoA dehydrogenase: QA639_30585; acyl-CoA dehydrogenase: QA639_10985.
(22) trans-Hex-2-enoyl-CoA <=> (S)-Hydroxyhexanoyl-CoA. (S)-Hydroxyhexanoyl-CoA <=> trans-Hex-2-enoyl-CoA + H2O (R04749, EC 4.2.1.17). Catalysed by enoyl-CoA hydratase: QA639_15750; 3-hydroxyacyl-CoA dehydrogenase / enoyl-CoA hydratase / 3-hydroxybutyryl-CoA epimerase: QA639_10995, QA639_38940.
(23) (S)-Hydroxyhexanoyl-CoA <=> 3-Oxohexanoyl-CoA. (S)-Hydroxyhexanoyl-CoA + NAD+ <=> 3-Oxohexanoyl-CoA + NADH + H+ (R04748, EC 1.1.1.35). Catalysed by 3-hydroxyacyl-CoA dehydrogenase / enoyl-CoA hydratase / 3-hydroxybutyryl-CoA epimerase: QA639_10995, QA639_38940; 3-hydroxyacyl-CoA dehydrogenase: QA639_39300.
(24) 3-Oxohexanoyl-CoA <=> Butanoyl-CoA + Acetyl-CoA. Acetyl-CoA + Butanoyl-CoA <=> CoA + 3-Oxohexanoyl-CoA (R01177, EC 2.3.1.9). Catalysed by acetyl-CoA C-acetyltransferase: QA639_08235, QA639_10990, QA639_15145, QA639_18680, QA639_18775, QA639_25850, QA639_30600, QA639_36280, QA639_38945, QA639_39290, QA639_39605, QA639_41030.
(25) Butanoyl-CoA <=> Crotonoyl-CoA. Butanoyl-CoA + FAD <=> FADH2 + Crotonoyl-CoA (R01175, EC 1.3.8.7, 1.3.99.-). Catalysed by acyl-CoA dehydrogenase: QA639_01155, QA639_02825, QA639_03090, QA639_07455, QA639_08590, QA639_08785, QA639_09950, QA639_11775, QA639_15170, QA639_15205, QA639_17590, QA639_17860, QA639_18355, QA639_18700, QA639_20085, QA639_26375, QA639_37565, QA639_40475; acyl-CoA dehydrogenase: QA639_10985.
(26) Crotonoyl-CoA <=> (S)-3-Hydroxybutanoyl-CoA. (S)-3-Hydroxybutanoyl-CoA <=> Crotonoyl-CoA + H2O (R03026, EC 4.2.1.150, 4.2.1.17). Catalysed by enoyl-CoA hydratase: QA639_15750; short-chain-enoyl-CoA hydratase: QA639_18020, QA639_23085; 3-hydroxyacyl-CoA dehydrogenase / enoyl-CoA hydratase / 3-hydroxybutyryl-CoA epimerase: QA639_10995, QA639_38940.
(27) (S)-3-Hydroxybutanoyl-CoA <=> Acetoacetyl-CoA. (S)-3-Hydroxybutanoyl-CoA + NAD+ <=> Acetoacetyl-CoA + NADH + H+ (R01975, EC 1.1.1.35). Catalysed by 3-hydroxyacyl-CoA dehydrogenase / enoyl-CoA hydratase / 3-hydroxybutyryl-CoA epimerase: QA639_10995, QA639_38940; 3-hydroxyacyl-CoA dehydrogenase: QA639_39300.
(28) Acetoacetyl-CoA <=> Acetyl-CoA. 2 Acetyl-CoA <=> CoA + Acetoacetyl-CoA (R00238, EC 2.3.1.9). Catalysed by acetyl-CoA C-acetyltransferase: QA639_08235, QA639_10990, QA639_15145, QA639_18680, QA639_18775, QA639_25850, QA639_30600, QA639_36280, QA639_38945, QA639_39290, QA639_39605, QA639_41030.

Reaction sequence 3
(1) CO2 + D-Ribulose 1,5-bisphosphate <=> 3-Phospho-D-glycerate. D-Ribulose 1,5-bisphosphate + CO2 + H2O <=> 2 3-Phospho-D-glycerate (R00024, EC 4.1.1.39). Catalysed by ribulose-bisphosphate carboxylase large chain: QA639_16800; ribulose-bisphosphate carboxylase small chain: QA639_16805.
(2) 3-Phospho-D-glycerate <=> 3-Phospho-D-glyceroyl phosphate. ATP + 3-Phospho-D-glycerate <=> ADP + 3-Phospho-D-glyceroyl phosphate (R01512, EC 2.7.2.3). Catalysed by phosphoglycerate kinase: QA639_36860.
(3) 3-Phospho-D-glyceroyl phosphate <=> D-Glyceraldehyde 3-phosphate. D-Glyceraldehyde 3-phosphate + Orthophosphate + NAD+ <=> 3-Phospho-D-glyceroyl phosphate + NADH + H+ (R01061, EC 1.2.1.12). Catalysed by glyceraldehyde 3-phosphate dehydrogenase (phosphorylating): gap (QA639_36855).
(4) D-Glyceraldehyde 3-phosphate <=> Glycerone phosphate (R01015, EC 5.3.1.1). Catalysed by triosephosphate isomerase (TIM): tpiA (QA639_23625).
(5) D-Glyceraldehyde 3-phosphate + Glycerone phosphate <=> D-Fructose 1,6-bisphosphate. D-Fructose 1,6-bisphosphate <=> Glycerone phosphate + D-Glyceraldehyde 3-phosphate (R01068, EC 4.1.2.13). Catalysed by fructose 1,6-bisphosphate aldolase/phosphatase: QA639_13975; fructose-bisphosphate aldolase, class I: QA639_36870; fructose-bisphosphate aldolase, class II: fba (QA639_16795), fba (QA639_36865).
(6) D-Fructose 1,6-bisphosphate <=> D-Fructose 6-phosphate. D-Fructose 1,6-bisphosphate + H2O <=> D-Fructose 6-phosphate + Orthophosphate (R00762, EC 3.1.3.11). Catalysed by fructose 1,6-bisphosphate aldolase/phosphatase: QA639_13975; fructose-1,6-bisphosphatase I: QA639_16780; fructose-1,6-bisphosphatase II / sedoheptulose-1,7-bisphosphatase: glpX (QA639_20760).
(7) D-Fructose 6-phosphate + D-Glyceraldehyde 3-phosphate <=> D-Erythrose 4-phosphate + D-Xylulose 5-phosphate (R01067, EC 2.2.1.1). Catalysed by transketolase: tkt (QA639_16790), QA639_35385, QA639_35390, tkt (QA639_36850).
(8) D-Erythrose 4-phosphate + Glycerone phosphate <=> Sedoheptulose 1,7-bisphosphate. Sedoheptulose 1,7-bisphosphate <=> Glycerone phosphate + D-Erythrose 4-phosphate (R01829, EC 4.1.2.13). Catalysed by fructose-bisphosphate aldolase, class I: QA639_36870; fructose-bisphosphate aldolase, class II: fba.
(9) From the product of step 7: D-Erythrose 4-phosphate + D-Fructose 6-phosphate <=> Sedoheptulose 7-phosphate + D-Glyceraldehyde 3-phosphate. Sedoheptulose 7-phosphate + D-Glyceraldehyde 3-phosphate <=> D-Erythrose 4-phosphate + D-Fructose 6-phosphate (R08575, EC 2.2.1.2). Catalysed by transaldolase / glucose-6-phosphate isomerase: QA639_32070.
(10) From the product of step 8: Sedoheptulose 1,7-bisphosphate <=> Sedoheptulose 7-phosphate. Sedoheptulose 1,7-bisphosphate + H2O <=> Sedoheptulose 7-phosphate + Orthophosphate (R01845, EC 3.1.3.11, 3.1.3.37). Catalysed by fructose-1,6-bisphosphatase II / sedoheptulose-1,7-bisphosphatase: glpX.
(11) Sedoheptulose 7-phosphate + D-Glyceraldehyde 3-phosphate <=> D-Ribose 5-phosphate + D-Xylulose 5-phosphate (R01641, EC 2.2.1.1). Catalysed by transketolase: tkt, QA639_35385, QA639_35390.
(12) D-Ribose 5-phosphate <=> D-Ribulose 5-phosphate (R01056, EC 5.3.1.6). Catalysed by ribose 5-phosphate isomerase A: rpiA (QA639_18165).
(13) From the product of step 11: D-Xylulose 5-phosphate <=> D-Ribulose 5-phosphate. D-Ribulose 5-phosphate <=> D-Xylulose 5-phosphate (R01529, EC 5.1.3.1). Catalysed by ribulose-phosphate 3-epimerase: rpe (QA639_27705).
(14) D-Ribulose 5-phosphate <=> D-Ribulose 1,5-bisphosphate. ATP + D-Ribulose 5-phosphate <=> ADP + D-Ribulose 1,5-bisphosphate (R01523, EC 2.7.1.19). Catalysed by phosphoribulokinase: QA639_16785.

Reaction sequence 4
(1) Acetyl-CoA + Oxaloacetate <=> Citrate. Citrate + CoA <=> Acetyl-CoA + H2O + Oxaloacetate (R00351, EC 2.3.3.1). Catalysed by citrate synthase: gltA (QA639_23770), QA639_40720, QA639_40725.
(2) Citrate <=> Isocitrate. Citrate <=> cis-Aconitate + H2O (R01325, EC 4.2.1.3). Catalysed by aconitate hydratase: acnA (QA639_02040). Then: Isocitrate <=> cis-Aconitate + H2O (R01900, EC 4.2.1.3). Catalysed by aconitate hydratase: acnA. Alternatively: Citrate <=> Isocitrate (R01324, EC 4.2.1.3). Catalysed by aconitate hydratase: acnA.
(3) Isocitrate <=> 2-Oxoglutarate. Isocitrate + NADP+ <=> Oxalosuccinate + NADPH + H+ (R01899, EC 1.1.1.42). Catalysed by isocitrate dehydrogenase: QA639_28005. Then: Oxalosuccinate <=> 2-Oxoglutarate + CO2 (R00268, EC 1.1.1.42). Catalysed by isocitrate dehydrogenase: QA639_28005. Alternatively: Isocitrate + NADP+ <=> 2-Oxoglutarate + CO2 + NADPH + H+ (R00267, EC 1.1.1.42). Catalysed by isocitrate dehydrogenase: QA639_28005.
(4) 2-Oxoglutarate + Enzyme N6-(lipoyl)lysine => [Dihydrolipoyllysine-residue succinyltransferase] S-succinyldihydrolipoyllysine. 2-Oxoglutarate + Thiamin diphosphate <=> 3-Carboxy-1-hydroxypropyl-ThPP + CO2 (R00621, EC 1.2.4.2). Catalysed by 2-oxoglutarate dehydrogenase E1 component: QA639_02105. Then: 3-Carboxy-1-hydroxypropyl-ThPP + Enzyme N6-(lipoyl)lysine <=> [Dihydrolipoyllysine-residue succinyltransferase] S-succinyldihydrolipoyllysine + Thiamin diphosphate (R03316, EC 1.2.4.2). Catalysed by 2-oxoglutarate dehydrogenase E1 component: QA639_02105. Alternatively: 2-Oxoglutarate + Enzyme N6-(lipoyl)lysine <=> [Dihydrolipoyllysine-residue succinyltransferase] S-succinyldihydrolipoyllysine + CO2 (R01700, EC 1.2.4.2). Catalysed by 2-oxoglutarate dehydrogenase E1 component: QA639_02105.
(5) [Dihydrolipoyllysine-residue succinyltransferase] S-succinyldihydrolipoyllysine => Succinyl-CoA + Enzyme N6-(dihydrolipoyl)lysine. Succinyl-CoA + Enzyme N6-(dihydrolipoyl)lysine <=> CoA + [Dihydrolipoyllysine-residue succinyltransferase] S-succinyldihydrolipoyllysine (R02570, EC 2.3.1.61). Catalysed by 2-oxoglutarate dehydrogenase E2 component (dihydrolipoamide succinyltransferase): odhB (QA639_02110).
(6) Enzyme N6-(dihydrolipoyl)lysine <=> Enzyme N6-(lipoyl)lysine. Enzyme N6-(dihydrolipoyl)lysine + NAD+ <=> Enzyme N6-(lipoyl)lysine + NADH + H+ (R07618, EC 1.8.1.4). Catalysed by dihydrolipoyl dehydrogenase: lpdA (QA639_02120), lpdA (QA639_23500).
  Alternative to steps 4-5: 2-Oxoglutarate <=> Succinyl-CoA. 2 Reduced ferredoxin + Succinyl-CoA + CO2 + 2 H+ <=> 2 Oxidized ferredoxin + 2-Oxoglutarate + CoA (R01197, EC 1.2.7.11, 1.2.7.3). Catalysed by 2-oxoglutarate/2-oxoacid ferredoxin oxidoreductase subunit alpha: QA639_32030; 2-oxoglutarate/2-oxoacid ferredoxin oxidoreductase subunit beta: QA639_32035.
(7) Succinyl-CoA <=> Succinate. ATP + Succinate + CoA <=> ADP + Orthophosphate + Succinyl-CoA (R00405, EC 6.2.1.5). Catalysed by succinyl-CoA synthetase alpha subunit: sucD (QA639_02100); succinyl-CoA synthetase beta subunit: sucC (QA639_02090).
(8) Succinate <=> Fumarate. Quinone + Succinate <=> Hydroquinone + Fumarate (R02164, EC 1.3.5.1). Catalysed by succinate dehydrogenase flavoprotein subunit: sdhA (QA639_01770); succinate dehydrogenase iron-sulfur subunit: QA639_01765; succinate dehydrogenase cytochrome b subunit: sdhC (QA639_01780); succinate dehydrogenase membrane anchor subunit: sdhD (QA639_01775).
(9) Fumarate <=> (S)-Malate. (S)-Malate <=> Fumarate + H2O (R01082, EC 4.2.1.2). Catalysed by fumarate hydratase, class I: QA639_28240; fumarate hydratase, class II: fumC (QA639_31030).
(10) (S)-Malate <=> Oxaloacetate. (S)-Malate + NAD+ <=> Oxaloacetate + NADH + H+ (R00342, EC 1.1.1.37). Catalysed by malate dehydrogenase: mdh (QA639_02085).

Reaction sequence 5 (genes listed for only part of it)
(1) GTP <=> Formamidopyrimidine nucleoside triphosphate. GTP + H2O <=> Formamidopyrimidine nucleoside triphosphate (R00428, EC 3.5.4.16). Catalysed by GTP cyclohydrolase IA: folE (QA639_07845), folE (QA639_26860).
(2) Formamidopyrimidine nucleoside triphosphate <=> 2,5-Diaminopyrimidine nucleoside triphosphate. Formamidopyrimidine nucleoside triphosphate + H2O <=> 2,5-Diaminopyrimidine nucleoside triphosphate + Formate (R05046, EC 3.5.4.16). Catalysed by GTP cyclohydrolase IA: folE.
(3) 2,5-Diaminopyrimidine nucleoside triphosphate <=> 2,5-Diamino-6-(5'-triphosphoryl-3',4'-trihydroxy-2'-oxopentyl)-amino-4-oxopyrimidine (R05048, EC 3.5.4.16). Catalysed by GTP cyclohydrolase IA: folE.
(4) 2,5-Diamino-6-(5'-triphosphoryl-3',4'-trihydroxy-2'-oxopentyl)-amino-4-oxopyrimidine <=> 7,8-Dihydroneopterin 3'-triphosphate. 7,8-Dihydroneopterin 3'-triphosphate + H2O <=> 2,5-Diamino-6-(5'-triphosphoryl-3',4'-trihydroxy-2'-oxopentyl)-amino-4-oxopyrimidine (R04639, EC 3.5.4.16). Catalysed by GTP cyclohydrolase IA: folE.
(5) 7,8-Dihydroneopterin 3'-triphosphate <=> Dihydroneopterin phosphate. Reaction R04638. No gene is listed for this step.
(6) Dihydroneopterin phosphate <=> 7,8-Dihydroneopterin. Reaction R04621. No gene is listed for this step.
  Alternative to steps 5-6: 7,8-Dihydroneopterin 3'-triphosphate <=> 7,8-Dihydroneopterin. 7,8-Dihydroneopterin 3'-triphosphate + 3 H2O <=> 7,8-Dihydroneopterin + 3 Orthophosphate (R04620, EC 3.1.3.1). Catalysed by alkaline phosphatase: QA639_01715; alkaline phosphatase D: QA639_01645.
(7) 7,8-Dihydroneopterin <=> 6-(Hydroxymethyl)-7,8-dihydropterin. 7,8-Dihydroneopterin <=> Glycolaldehyde + 6-(Hydroxymethyl)-7,8-dihydropterin (R03504, EC 4.1.2.25). Catalysed by 7,8-dihydroneopterin aldolase/epimerase/oxygenase: folB (QA639_15845).
(8) 6-(Hydroxymethyl)-7,8-dihydropterin <=> 6-Hydroxymethyl-7,8-dihydropterin diphosphate. ATP + 6-(Hydroxymethyl)-7,8-dihydropterin <=> AMP + 6-Hydroxymethyl-7,8-dihydropterin diphosphate (R03503, EC 2.7.6.3). Catalysed by 2-amino-4-hydroxy-6-hydroxymethyldihydropteridine diphosphokinase: folK (QA639_15840).
(9) From the product of step 7: 6-(Hydroxymethyl)-7,8-dihydropterin <=> Dihydropteroate. 6-(Hydroxymethyl)-7,8-dihydropterin + 4-Aminobenzoate <=> Dihydropteroate + H2O (R03066, EC 2.5.1.15). Catalysed by dihydropteroate synthase: folP (QA639_15850).
(10) From the product of step 8: 6-Hydroxymethyl-7,8-dihydropterin diphosphate <=> Dihydropteroate. 6-Hydroxymethyl-7,8-dihydropterin diphosphate + 4-Aminobenzoate <=> Diphosphate + Dihydropteroate (R03067, EC 2.5.1.15). Catalysed by dihydropteroate synthase: folP.
(11) Dihydropteroate <=> Dihydrofolate. ATP + Dihydropteroate + L-Glutamate <=> ADP + Orthophosphate + Dihydrofolate (R02237, EC 6.3.2.12, 6.3.2.17). Catalysed by dihydrofolate synthase / folylpolyglutamate synthase: QA639_00435.

Name of this pathway: Metabolic pathways - Bradyrhizobium pachyrhizi
KEGG pathway bpah01100
Class: Pathway map
